Glyoxylate Metabolism in Pseudomonas putida KT2440
Subsystem of pputida_growth_product_cost (HamedRst/GEM-engine), a genome-scale metabolic model of Pseudomonas putida KT2440. It holds 4 reactions and 4 genes.
The model file names no subsystems; reactions are grouped by the subsystem or pathway that their identifiers have in BiGG, VMH, KEGG or MetaCyc, so a group may be only a fragment of its pathway.

reaction | equation | compartment | EC | gene rule | PMID
GLYCK: glycerate kinase | ATP(4-) + D-glycerate → 3-phosphonato-D-glycerate(3-) + ADP(3-) + hydron | cytosol | 2.7.1.31 | garK [PP_3178] | -
GLXCL: glyoxalate carboligase | 2 glyoxylate + hydron → 2-hydroxy-3-oxopropanoate + CO2 | cytosol | 4.1.1.47 | gcl [PP_4297] | -
GLYCLTDx: Glycolate dehydrogenase (NAD) | glyoxylate + hydron + NADH(2-) → glycolate + NAD(1-) | cytosol | 1.1.1.26, 1.1.1.29, 1.1.1.79 | hprA [PP_0762] | -
GLYCLTDy: Glycolate dehydrogenase (NADP) | glyoxylate + hydron + NADPH(4-) → glycolate + NADP(3-) | cytosol | 1.1.1.26 | ttuD [PP_4300] | -